One subsystem of EMBL GEMs Hungatella hathewayi WAL 18680, a genome-scale metabolic model of Hungatella hathewayi WAL 18680: 3 reactions and 5 genes.
The model file names no subsystems; reactions are grouped by the subsystem or pathway that their identifiers have in BiGG, VMH, KEGG or MetaCyc, so a group may be only a fragment of its pathway.

1. Betaine-aldehyde dehydrogenase, EC 1.2.1.8
   Betaine aldehyde + H2O + NAD+ -> Glycine betaine + 2 H+ + NADH  (cytosol)

2. L-cysteine, EC 4.2.1.22
   Hydrogen sulfide + L-Serine -> L-Cysteine + H2O  (cytosol)
   Genes: WP_006779633.1

3. Glycine-cleavage complex, EC 1.4.4.2
   Glycine + H+ + Lipoylprotein -> CO2 + S Aminomethyldihydrolipoylprotein  (cytosol)
   Genes: WP_006780125.1 and WP_006780258.1 and WP_006780259.1 and WP_006780260.1

Genes: WP_006779633.1, WP_006780125.1, WP_006780258.1, WP_006780259.1, WP_006780260.1

Subsystem: Glycine, serine and threonine metabolism